Metabolic pathways - Arthrobacter sp. FB24 (part 3 of 8)
KEGG pathway art01100
Organism: Arthrobacter sp. FB24 (Prokaryotes > Bacteria > Actinomycetota > Arthrobacter)
Genes are placed on KEGG's reference pathway by orthology. The organism may not use every step.

## Proline degradation, proline => glutamate (module M00970, complete in this genome)
1) L-Proline <=> (S)-1-Pyrroline-5-carboxylate. L-Proline + Quinone <=> (S)-1-Pyrroline-5-carboxylate + Hydroquinone (R01253, EC 1.5.5.2). Catalysed by RHH-type transcriptional regulator, proline utilization regulon repressor / proline dehydrogenase / delta 1-pyrroline-5-carboxylate dehydrogenase: Arth_3884.
2) (S)-1-Pyrroline-5-carboxylate <=> L-Glutamate 5-semialdehyde. L-Glutamate 5-semialdehyde <=> (S)-1-Pyrroline-5-carboxylate + H2O (R03314). Non-enzymatic.
3) L-Glutamate 5-semialdehyde <=> L-Glutamate. L-Glutamate 5-semialdehyde + NADP+ + H2O <=> L-Glutamate + NADPH + H+ (R13148, EC 1.2.1.88). Catalysed by RHH-type transcriptional regulator, proline utilization regulon repressor / proline dehydrogenase / delta 1-pyrroline-5-carboxylate dehydrogenase: Arth_3884.

## beta-Oxidation (module M00087, partly present)
1) Palmitoyl-CoA <=> trans-Hexadec-2-enoyl-CoA. Palmitoyl-CoA + FAD <=> trans-Hexadec-2-enoyl-CoA + FADH2 (R01279, EC 1.3.3.6). Catalysed by acyl-CoA oxidase: Arth_2142.
2) trans-Hexadec-2-enoyl-CoA <=> (S)-3-Hydroxyhexadecanoyl-CoA. (S)-3-Hydroxyhexadecanoyl-CoA <=> trans-Hexadec-2-enoyl-CoA + H2O (R04738, EC 4.2.1.17). Catalysed by enoyl-CoA hydratase: Arth_0423.
3) (S)-3-Hydroxyhexadecanoyl-CoA <=> 3-Oxopalmitoyl-CoA. Reaction R04737. No gene is listed for this step.
4) 3-Oxopalmitoyl-CoA <=> Tetradecanoyl-CoA + Acetyl-CoA. Tetradecanoyl-CoA + Acetyl-CoA <=> CoA + 3-Oxopalmitoyl-CoA (R03991, EC 2.3.1.16). Catalysed by acetyl-CoA acyltransferase: Arth_1655.
5) Tetradecanoyl-CoA <=> trans-Tetradec-2-enoyl-CoA. Tetradecanoyl-CoA + FAD <=> trans-Tetradec-2-enoyl-CoA + FADH2 (R03990, EC 1.3.3.6). Catalysed by acyl-CoA oxidase: Arth_2142.
6) trans-Tetradec-2-enoyl-CoA <=> (S)-3-Hydroxytetradecanoyl-CoA. (S)-3-Hydroxytetradecanoyl-CoA <=> trans-Tetradec-2-enoyl-CoA + H2O (R04740, EC 4.2.1.17). Catalysed by enoyl-CoA hydratase: Arth_0423.
7) (S)-3-Hydroxytetradecanoyl-CoA <=> 3-Oxotetradecanoyl-CoA. Reaction R04739. No gene is listed for this step.
8) 3-Oxotetradecanoyl-CoA <=> Lauroyl-CoA + Acetyl-CoA. Lauroyl-CoA + Acetyl-CoA <=> CoA + 3-Oxotetradecanoyl-CoA (R03858, EC 2.3.1.16). Catalysed by acetyl-CoA acyltransferase: Arth_1655.
9) Lauroyl-CoA <=> 2-trans-Dodecenoyl-CoA. Lauroyl-CoA + FAD <=> 2-trans-Dodecenoyl-CoA + FADH2 (R03857, EC 1.3.3.6). Catalysed by acyl-CoA oxidase: Arth_2142.
10) 2-trans-Dodecenoyl-CoA <=> (S)-3-Hydroxydodecanoyl-CoA. (S)-3-Hydroxydodecanoyl-CoA <=> 2-trans-Dodecenoyl-CoA + H2O (R04170, EC 4.2.1.17). Catalysed by enoyl-CoA hydratase: Arth_0423.
11) (S)-3-Hydroxydodecanoyl-CoA <=> 3-Oxododecanoyl-CoA. Reaction R04741. No gene is listed for this step.
12) 3-Oxododecanoyl-CoA <=> Decanoyl-CoA + Acetyl-CoA. Decanoyl-CoA + Acetyl-CoA <=> CoA + 3-Oxododecanoyl-CoA (R04742, EC 2.3.1.16). Catalysed by acetyl-CoA acyltransferase: Arth_1655.
13) Decanoyl-CoA <=> trans-Dec-2-enoyl-CoA. Decanoyl-CoA + FAD <=> trans-Dec-2-enoyl-CoA + FADH2 (R04754, EC 1.3.3.6). Catalysed by acyl-CoA oxidase: Arth_2142.
14) trans-Dec-2-enoyl-CoA <=> (S)-Hydroxydecanoyl-CoA. (S)-Hydroxydecanoyl-CoA <=> trans-Dec-2-enoyl-CoA + H2O (R04744, EC 4.2.1.17). Catalysed by enoyl-CoA hydratase: Arth_0423.
15) (S)-Hydroxydecanoyl-CoA <=> 3-Oxodecanoyl-CoA. Reaction R04743. No gene is listed for this step.
16) 3-Oxodecanoyl-CoA <=> Octanoyl-CoA + Acetyl-CoA. Octanoyl-CoA + Acetyl-CoA <=> CoA + 3-Oxodecanoyl-CoA (R03778, EC 2.3.1.16). Catalysed by acetyl-CoA acyltransferase: Arth_1655.
17) Octanoyl-CoA <=> trans-Oct-2-enoyl-CoA. Octanoyl-CoA + FAD <=> trans-Oct-2-enoyl-CoA + FADH2 (R03777, EC 1.3.3.6). Catalysed by acyl-CoA oxidase: Arth_2142.
18) trans-Oct-2-enoyl-CoA <=> (S)-3-Hydroxyoctanoyl-CoA. (S)-3-Hydroxyoctanoyl-CoA <=> trans-Oct-2-enoyl-CoA + H2O (R04746, EC 4.2.1.17). Catalysed by enoyl-CoA hydratase: Arth_0423.
19) (S)-3-Hydroxyoctanoyl-CoA <=> 3-Oxooctanoyl-CoA. Reaction R04745. No gene is listed for this step.
20) 3-Oxooctanoyl-CoA <=> Hexanoyl-CoA + Acetyl-CoA. Hexanoyl-CoA + Acetyl-CoA <=> CoA + 3-Oxooctanoyl-CoA (R04747, EC 2.3.1.16). Catalysed by acetyl-CoA acyltransferase: Arth_1655.
21) Hexanoyl-CoA <=> trans-Hex-2-enoyl-CoA. Hexanoyl-CoA + FAD <=> trans-Hex-2-enoyl-CoA + FADH2 (R04751, EC 1.3.3.6). Catalysed by acyl-CoA oxidase: Arth_2142.
22) trans-Hex-2-enoyl-CoA <=> (S)-Hydroxyhexanoyl-CoA. (S)-Hydroxyhexanoyl-CoA <=> trans-Hex-2-enoyl-CoA + H2O (R04749, EC 4.2.1.17). Catalysed by enoyl-CoA hydratase: Arth_0423.
23) (S)-Hydroxyhexanoyl-CoA <=> 3-Oxohexanoyl-CoA. Reaction R04748. No gene is listed for this step.
24) 3-Oxohexanoyl-CoA <=> Butanoyl-CoA + Acetyl-CoA. Acetyl-CoA + Butanoyl-CoA <=> CoA + 3-Oxohexanoyl-CoA (R01177, EC 2.3.1.16, 2.3.1.9). Catalysed by acetyl-CoA C-acetyltransferase: Arth_0489, Arth_1160, Arth_2110, Arth_2144, Arth_2986, Arth_3268, Arth_4073; acetyl-CoA acyltransferase: Arth_1655.
25) Butanoyl-CoA <=> Crotonoyl-CoA. Butanoyl-CoA + FAD <=> FADH2 + Crotonoyl-CoA (R01175, EC 1.3.3.6). Catalysed by acyl-CoA oxidase: Arth_2142.
26) Crotonoyl-CoA <=> (S)-3-Hydroxybutanoyl-CoA. (S)-3-Hydroxybutanoyl-CoA <=> Crotonoyl-CoA + H2O (R03026, EC 4.2.1.150, 4.2.1.17). Catalysed by enoyl-CoA hydratase: Arth_0423; short-chain-enoyl-CoA hydratase: Arth_1857.
27) (S)-3-Hydroxybutanoyl-CoA <=> Acetoacetyl-CoA. Reaction R01975. No gene is listed for this step.
28) Acetoacetyl-CoA <=> Acetyl-CoA. 2 Acetyl-CoA <=> CoA + Acetoacetyl-CoA (R00238, EC 2.3.1.16, 2.3.1.9). Catalysed by acetyl-CoA C-acetyltransferase: Arth_0489, Arth_1160, Arth_2110, Arth_2144, Arth_2986, Arth_3268, Arth_4073; acetyl-CoA acyltransferase: Arth_1655.

## Heme biosynthesis, plants and bacteria, glutamate => heme (module M00121, partly present)
1) L-Glutamate <=> L-Glutamyl-tRNA(Glu). tRNA(Glu) + L-Glutamate + ATP <=> L-Glutamyl-tRNA(Glu) + Diphosphate + AMP (R05578, EC 6.1.1.17). Catalysed by glutamyl-tRNA synthetase: Arth_2526, Arth_3985.
2) L-Glutamyl-tRNA(Glu) <=> (S)-4-Amino-5-oxopentanoate. Reaction R04109 (Arth_2773), as in step 1 of module M00846.
3) (S)-4-Amino-5-oxopentanoate <=> 5-Aminolevulinate. Reaction R02272 (Arth_2763), as in step 2 of module M00846.
4) 5-Aminolevulinate <=> Porphobilinogen. Reaction R00036 (Arth_2765), as in step 3 of module M00846.
5) Porphobilinogen <=> Hydroxymethylbilane. Reaction R00084 (Arth_2767), as in step 4 of module M00846.
6) Hydroxymethylbilane <=> Uroporphyrinogen III. Reaction R03165 (Arth_1256, Arth_2766), as in step 5 of module M00846.
7) Uroporphyrinogen III <=> Coproporphyrinogen III. Uroporphyrinogen III <=> Coproporphyrinogen III + 4 CO2 (R03197, EC 4.1.1.37). Catalysed by uroporphyrinogen decarboxylase: Arth_2772.
8) Coproporphyrinogen III <=> Protoporphyrinogen IX. Reaction R03220 or R06895. No gene is listed for this step.
9) Protoporphyrinogen IX <=> Protoporphyrin. Protoporphyrinogen IX + 3 Oxygen <=> Protoporphyrin + 3 Hydrogen peroxide (R03222, EC 1.3.3.4). Catalysed by protoporphyrinogen/coproporphyrinogen III oxidase: Arth_2771. Alternatively: Protoporphyrinogen IX + 3 Quinone <=> Protoporphyrin + 3 Hydroquinone (R09489, EC 1.3.5.3). Catalysed by menaquinone-dependent protoporphyrinogen oxidase: Arth_1632, Arth_3245, Arth_3601.
10) Protoporphyrin <=> Heme. Protoporphyrin + Fe2+ <=> Heme + 2 H+ (R00310, EC 4.98.1.1). Catalysed by protoporphyrin/coproporphyrin ferrochelatase: Arth_2768.

## Methionine biosynthesis, aspartate => homoserine => methionine (module M00017, partly present)
1) L-Aspartate <=> 4-Phospho-L-aspartate. Reaction R00480 (Arth_0552), as in step 1 of module M00016.
2) 4-Phospho-L-aspartate <=> L-Aspartate 4-semialdehyde. Reaction R02291 (Arth_3021), as in step 2 of module M00016.
3) L-Aspartate 4-semialdehyde <=> L-Homoserine. Reaction R01773 (Arth_2623, Arth_3560), as in step 3 of module M00018. Alternatively: Reaction R01775 (Arth_2623, Arth_3560), as in step 3 of module M00018.
4) L-Homoserine <=> O-Succinyl-L-homoserine. Succinyl-CoA + L-Homoserine <=> CoA + O-Succinyl-L-homoserine (R01777, EC 2.3.1.46). Catalysed by homoserine O-acetyltransferase/O-succinyltransferase: Arth_1318.
5) O-Succinyl-L-homoserine <=> L-Cystathionine. O-Succinyl-L-homoserine + L-Cysteine <=> L-Cystathionine + Succinate (R03260, EC 2.5.1.48). Catalysed by cystathionine gamma-synthase: Arth_0718, Arth_3061.
6) From the product of step 3: L-Homoserine <=> O-Phospho-L-homoserine. Reaction R01771 (Arth_2621), as in step 4 of module M00018.
7) O-Phospho-L-homoserine <=> L-Cystathionine. Reaction R13363. No gene is listed for this step.
8) L-Cystathionine <=> L-Homocysteine. Reaction R01286. No gene is listed for this step.
9) L-Homocysteine <=> L-Methionine. 5-Methyltetrahydrofolate + L-Homocysteine <=> Tetrahydrofolate + L-Methionine (R00946, EC 2.1.1.13). Catalysed by 5-methyltetrahydrofolate--homocysteine methyltransferase: Arth_3627. Alternatively: 5-Methyltetrahydropteroyltri-L-glutamate + L-Homocysteine <=> Tetrahydropteroyltri-L-glutamate + L-Methionine (R04405, EC 2.1.1.14). Catalysed by 5-methyltetrahydropteroyltriglutamate--homocysteine methyltransferase: Arth_0521, Arth_2366.

## Reductive citrate cycle (Arnon-Buchanan cycle) (module M00173, partly present)
1) Acetyl-CoA <=> Pyruvate. Reaction R01196 or R10866. No gene is listed for this step.
2) Pyruvate <=> Phosphoenolpyruvate. ATP + Pyruvate + H2O <=> AMP + Phosphoenolpyruvate + Orthophosphate (R00199, EC 2.7.9.2). Catalysed by pyruvate, water dikinase: Arth_0339, Arth_1972, Arth_1995, Arth_1996.
3) Phosphoenolpyruvate <=> Oxaloacetate. Orthophosphate + Oxaloacetate <=> H2O + Phosphoenolpyruvate + CO2 (R00345, EC 4.1.1.31). Catalysed by phosphoenolpyruvate carboxylase: Arth_0614.
  Alternative to steps 2-3: Pyruvate <=> Oxaloacetate. ATP + Pyruvate + HCO3- <=> ADP + Orthophosphate + Oxaloacetate (R00344, EC 6.4.1.1). Catalysed by pyruvate carboxylase: Arth_1546.
4) Oxaloacetate <=> (S)-Malate. Reaction R00342. No gene is listed for this step.
5) (S)-Malate <=> Fumarate. Reaction R01082 (Arth_1181), as in step 9 of module M00009.
6) Fumarate <=> Succinate. Reaction R02164 (Arth_1129, Arth_1128, Arth_1131, Arth_1130), as in step 8 of module M00009.
7) Succinate <=> Succinyl-CoA. Reaction R00405 (Arth_0816, Arth_0815), as in step 7 of module M00009.
8) Succinyl-CoA <=> 2-Oxoglutarate. Reaction R01197. No gene is listed for this step.
9) 2-Oxoglutarate <=> Isocitrate. Reaction R00267 (Arth_1092), as in step 3 of module M00009.
10) Isocitrate <=> cis-Aconitate. Reaction R01900 (Arth_1644), as in step 2 of module M00009.
11) cis-Aconitate <=> Citrate. Reaction R01325 (Arth_1644), as in step 2 of module M00009.
12) Citrate <=> (3S)-Citryl-CoA. Reaction R01322. No gene is listed for this step.
13) (3S)-Citryl-CoA <=> Oxaloacetate + Acetyl-CoA. Reaction R00354. No gene is listed for this step.

## Riboflavin biosynthesis, plants and bacteria, GTP => riboflavin/FMN/FAD (module M00125, partly present)
1) GTP <=> 2,5-Diamino-6-(5-phospho-D-ribosylamino)pyrimidin-4(3H)-one. GTP + 4 H2O <=> Formate + 2,5-Diamino-6-(5-phospho-D-ribosylamino)pyrimidin-4(3H)-one + 2 Orthophosphate (R00425, EC 3.5.4.25). Catalysed by GTP cyclohydrolase II: Arth_1677.
2) 2,5-Diamino-6-(5-phospho-D-ribosylamino)pyrimidin-4(3H)-one <=> 5-Amino-6-(5'-phosphoribosylamino)uracil. 2,5-Diamino-6-(5-phospho-D-ribosylamino)pyrimidin-4(3H)-one + H2O <=> 5-Amino-6-(5'-phosphoribosylamino)uracil + Ammonia (R03459, EC 3.5.4.26). Catalysed by diaminohydroxyphosphoribosylaminopyrimidine deaminase / 5-amino-6-(5-phosphoribosylamino)uracil reductase: Arth_1674.
3) 5-Amino-6-(5'-phosphoribosylamino)uracil <=> 5-Amino-6-(5'-phospho-D-ribitylamino)uracil. 5-Amino-6-(5'-phospho-D-ribitylamino)uracil + NADP+ <=> 5-Amino-6-(5'-phosphoribosylamino)uracil + NADPH + H+ (R03458, EC 1.1.1.193). Catalysed by diaminohydroxyphosphoribosylaminopyrimidine deaminase / 5-amino-6-(5-phosphoribosylamino)uracil reductase: Arth_1674.
4) 5-Amino-6-(5'-phospho-D-ribitylamino)uracil <=> 5-Amino-6-(1-D-ribitylamino)uracil. Reaction R07280. No gene is listed for this step.
5) New starting compound: D-Ribulose 5-phosphate <=> L-3,4-Dihydroxybutan-2-one 4-phosphate. D-Ribulose 5-phosphate <=> L-3,4-Dihydroxybutan-2-one 4-phosphate + Formate (R07281, EC 4.1.99.12). Catalysed by 3,4-dihydroxy 2-butanone 4-phosphate synthase: Arth_1676.
6) 5-Amino-6-(1-D-ribitylamino)uracil + L-3,4-Dihydroxybutan-2-one 4-phosphate <=> 6,7-Dimethyl-8-(D-ribityl)lumazine. 5-Amino-6-(1-D-ribitylamino)uracil + L-3,4-Dihydroxybutan-2-one 4-phosphate <=> 6,7-Dimethyl-8-(D-ribityl)lumazine + 2 H2O + Orthophosphate (R04457, EC 2.5.1.78). Catalysed by 6,7-dimethyl-8-ribityllumazine synthase: Arth_1678.
7) 6,7-Dimethyl-8-(D-ribityl)lumazine <=> Riboflavin. 2 6,7-Dimethyl-8-(D-ribityl)lumazine <=> Riboflavin + 5-Amino-6-(1-D-ribitylamino)uracil (R00066, EC 2.5.1.9). Catalysed by riboflavin synthase: Arth_1675.
8) Riboflavin <=> FMN. ATP + Riboflavin <=> ADP + FMN (R00549, EC 2.7.1.26). Catalysed by riboflavin kinase / FMN adenylyltransferase: Arth_1430.
9) FMN <=> FAD. ATP + FMN <=> Diphosphate + FAD (R00161, EC 2.7.7.2). Catalysed by riboflavin kinase / FMN adenylyltransferase: Arth_1430.

## C5 isoprenoid biosynthesis, non-mevalonate pathway (module M00096, partly present)
1) D-Glyceraldehyde 3-phosphate + Pyruvate <=> 1-Deoxy-D-xylulose 5-phosphate. Pyruvate + D-Glyceraldehyde 3-phosphate <=> 1-Deoxy-D-xylulose 5-phosphate + CO2 (R05636, EC 2.2.1.7). Catalysed by 1-deoxy-D-xylulose-5-phosphate synthase: Arth_1645.
2) 1-Deoxy-D-xylulose 5-phosphate <=> 2-C-Methyl-D-erythritol 4-phosphate. 2-C-Methyl-D-erythritol 4-phosphate + NADP+ <=> 1-Deoxy-D-xylulose 5-phosphate + NADPH + H+ (R05688, EC 1.1.1.267). Catalysed by 1-deoxy-D-xylulose-5-phosphate reductoisomerase: Arth_1399.
3) 2-C-Methyl-D-erythritol 4-phosphate <=> 4-(Cytidine 5'-diphospho)-2-C-methyl-D-erythritol. 2-C-Methyl-D-erythritol 4-phosphate + CTP <=> 4-(Cytidine 5'-diphospho)-2-C-methyl-D-erythritol + Diphosphate (R05633, EC 2.7.7.60). Catalysed by 2-C-methyl-D-erythritol 4-phosphate cytidylyltransferase: Arth_0727.
4) 4-(Cytidine 5'-diphospho)-2-C-methyl-D-erythritol <=> 2-Phospho-4-(cytidine 5'-diphospho)-2-C-methyl-D-erythritol. 4-(Cytidine 5'-diphospho)-2-C-methyl-D-erythritol + ATP <=> 2-Phospho-4-(cytidine 5'-diphospho)-2-C-methyl-D-erythritol + ADP (R05634, EC 2.7.1.148). Catalysed by 4-diphosphocytidyl-2-C-methyl-D-erythritol kinase: Arth_1214.
5) 2-Phospho-4-(cytidine 5'-diphospho)-2-C-methyl-D-erythritol <=> 2-C-Methyl-D-erythritol 2,4-cyclodiphosphate. 2-Phospho-4-(cytidine 5'-diphospho)-2-C-methyl-D-erythritol <=> 2-C-Methyl-D-erythritol 2,4-cyclodiphosphate + CMP (R05637, EC 4.6.1.12). Catalysed by 2-C-methyl-D-erythritol 2,4-cyclodiphosphate synthase: Arth_0728.
6) 2-C-Methyl-D-erythritol 2,4-cyclodiphosphate <=> 1-Hydroxy-2-methyl-2-butenyl 4-diphosphate. 2-C-Methyl-D-erythritol 2,4-cyclodiphosphate + 2 Reduced ferredoxin <=> 1-Hydroxy-2-methyl-2-butenyl 4-diphosphate + H2O + 2 Oxidized ferredoxin (R08689, EC 1.17.7.1). Catalysed by (E)-4-hydroxy-3-methylbut-2-enyl-diphosphate synthase: Arth_1404. Alternatively: 1-Hydroxy-2-methyl-2-butenyl 4-diphosphate + H2O + Oxidized flavodoxin <=> 2-C-Methyl-D-erythritol 2,4-cyclodiphosphate + Reduced flavodoxin (R10859, EC 1.17.7.3). Catalysed by (E)-4-hydroxy-3-methylbut-2-enyl-diphosphate synthase: Arth_1404.
7) 1-Hydroxy-2-methyl-2-butenyl 4-diphosphate <=> Isopentenyl diphosphate. 1-Hydroxy-2-methyl-2-butenyl 4-diphosphate + 2 Reduced ferredoxin + 2 H+ <=> Isopentenyl diphosphate + 2 Oxidized ferredoxin + H2O (R05884, EC 1.17.7.4). Catalysed by 4-hydroxy-3-methylbut-2-en-1-yl diphosphate reductase: Arth_2833.
8) Isopentenyl diphosphate <=> Dimethylallyl diphosphate. Reaction R01123. No gene is listed for this step.

## Heme biosynthesis, bacteria, glutamyl-tRNA => coproporphyrin III => heme (module M00926, partly present)
1) L-Glutamyl-tRNA(Glu) <=> (S)-4-Amino-5-oxopentanoate. Reaction R04109 (Arth_2773), as in step 1 of module M00846.
2) (S)-4-Amino-5-oxopentanoate <=> 5-Aminolevulinate. Reaction R02272 (Arth_2763), as in step 2 of module M00846.
3) 5-Aminolevulinate <=> Porphobilinogen. Reaction R00036 (Arth_2765), as in step 3 of module M00846.
4) Porphobilinogen <=> Hydroxymethylbilane. Reaction R00084 (Arth_2767), as in step 4 of module M00846.
5) Hydroxymethylbilane <=> Uroporphyrinogen III. Reaction R03165 (Arth_1256, Arth_2766), as in step 5 of module M00846.
6) Uroporphyrinogen III <=> Coproporphyrinogen III. Reaction R03197 (Arth_2772), as in step 7 of module M00121.
7) Coproporphyrinogen III <=> Coproporphyrin III. Coproporphyrinogen III + 3 Oxygen <=> Coproporphyrin III + 3 Hydrogen peroxide (R04178, EC 1.3.3.15). Catalysed by protoporphyrinogen/coproporphyrinogen III oxidase: Arth_2771.
8) Coproporphyrin III <=> Fe-coproporphyrin III. Fe-coproporphyrin III + 2 H+ <=> Coproporphyrin III + Fe2+ (R11329, EC 4.99.1.9). Catalysed by protoporphyrin/coproporphyrin ferrochelatase: Arth_2768.
9) Fe-coproporphyrin III <=> Heme. Reaction R11522. No gene is listed for this step.

## Menaquinone biosynthesis, chorismate (+ polyprenyl-PP) => menaquinol (module M00116, partly present)
1) Chorismate <=> Isochorismate (R01717, EC 5.4.4.2). Catalysed by menaquinone-specific isochorismate synthase: Arth_3133.
2) Isochorismate <=> 2-Succinyl-5-enolpyruvyl-6-hydroxy-3-cyclohexene-1-carboxylate. Isochorismate + 2-Oxoglutarate <=> 2-Succinyl-5-enolpyruvyl-6-hydroxy-3-cyclohexene-1-carboxylate + CO2 (R08165, EC 2.2.1.9). Catalysed by 2-succinyl-5-enolpyruvyl-6-hydroxy-3-cyclohexene-1-carboxylate synthase: Arth_3138.
3) 2-Succinyl-5-enolpyruvyl-6-hydroxy-3-cyclohexene-1-carboxylate <=> (1R,6R)-6-Hydroxy-2-succinylcyclohexa-2,4-diene-1-carboxylate. Reaction R08166. No gene is listed for this step.
4) (1R,6R)-6-Hydroxy-2-succinylcyclohexa-2,4-diene-1-carboxylate <=> 2-Succinylbenzoate. 2-Succinylbenzoate + H2O <=> (1R,6R)-6-Hydroxy-2-succinylcyclohexa-2,4-diene-1-carboxylate (R04031, EC 4.2.1.113). Catalysed by o-succinylbenzoate synthase: Arth_3153.
5) 2-Succinylbenzoate <=> 2-Succinylbenzoyl-CoA. ATP + 2-Succinylbenzoate + CoA <=> AMP + Diphosphate + 2-Succinylbenzoyl-CoA (R04030, EC 6.2.1.26). Catalysed by o-succinylbenzoate---CoA ligase: Arth_3284.
6) 2-Succinylbenzoyl-CoA <=> 1,4-Dihydroxy-2-naphthoyl-CoA. 2-Succinylbenzoyl-CoA <=> 1,4-Dihydroxy-2-naphthoyl-CoA + H2O (R07263, EC 4.1.3.36). Catalysed by naphthoate synthase: Arth_3283.
7) 1,4-Dihydroxy-2-naphthoyl-CoA <=> 1,4-Dihydroxy-2-naphthoate. Reaction R07262. No gene is listed for this step.
8) 1,4-Dihydroxy-2-naphthoate + all-trans-Polyprenyl diphosphate <=> Demethylmenaquinol. all-trans-Polyprenyl diphosphate + 1,4-Dihydroxy-2-naphthoate <=> Demethylmenaquinol + Diphosphate + CO2 (R10757, EC 2.5.1.74). Catalysed by 1,4-dihydroxy-2-naphthoate polyprenyltransferase: Arth_3285.
9) Demethylmenaquinol <=> Menaquinol. Demethylmenaquinol + S-Adenosyl-L-methionine <=> Menaquinol + S-Adenosyl-L-homocysteine (R09736, EC 2.1.1.163). Catalysed by demethylmenaquinone methyltransferase / 2-methoxy-6-polyprenyl-1,4-benzoquinol methylase: Arth_3132.

## Phenylacetate degradation, phenylaxetate => acetyl-CoA/succinyl-CoA (module M00878, partly present)
1) Phenylacetic acid <=> Phenylacetyl-CoA. ATP + Phenylacetic acid + CoA <=> AMP + Diphosphate + Phenylacetyl-CoA (R02539, EC 6.2.1.30). Catalysed by phenylacetate-CoA ligase: Arth_3247.
2) Phenylacetyl-CoA <=> 2-(1,2-Epoxy-1,2-dihydrophenyl)acetyl-CoA. Phenylacetyl-CoA + Oxygen + NADPH + H+ <=> 2-(1,2-Epoxy-1,2-dihydrophenyl)acetyl-CoA + H2O + NADP+ (R09838, EC 1.14.13.149). Catalysed by ring-1,2-phenylacetyl-CoA epoxidase subunit PaaA: Arth_3218; ring-1,2-phenylacetyl-CoA epoxidase subunit PaaB: Arth_3217; ring-1,2-phenylacetyl-CoA epoxidase subunit PaaC: Arth_3216; ring-1,2-phenylacetyl-CoA epoxidase subunit PaaD: Arth_3215; ring-1,2-phenylacetyl-CoA epoxidase subunit PaaE: Arth_3214.
3) 2-(1,2-Epoxy-1,2-dihydrophenyl)acetyl-CoA <=> 2-Oxepin-2(3H)-ylideneacetyl-CoA. Reaction R09837. No gene is listed for this step.
4) 2-Oxepin-2(3H)-ylideneacetyl-CoA <=> 3-Oxo-5,6-dehydrosuberyl-CoA semialdehyde. 2-Oxepin-2(3H)-ylideneacetyl-CoA + H2O <=> 3-Oxo-5,6-dehydrosuberyl-CoA semialdehyde (R09836, EC 3.3.2.12). Catalysed by oxepin-CoA hydrolase / 3-oxo-5,6-dehydrosuberyl-CoA semialdehyde dehydrogenase: Arth_3255.
5) 3-Oxo-5,6-dehydrosuberyl-CoA semialdehyde <=> 3-Oxo-5,6-dehydrosuberyl-CoA. 3-Oxo-5,6-dehydrosuberyl-CoA semialdehyde + NADP+ + H2O <=> 3-Oxo-5,6-dehydrosuberyl-CoA + NADPH + H+ (R09820, EC 1.2.1.91). Catalysed by oxepin-CoA hydrolase / 3-oxo-5,6-dehydrosuberyl-CoA semialdehyde dehydrogenase: Arth_3255.
6) 3-Oxo-5,6-dehydrosuberyl-CoA <=> 5-Carboxy-2-pentenoyl-CoA. Reaction R09839. No gene is listed for this step.
7) 5-Carboxy-2-pentenoyl-CoA <=> (3S)-3-Hydroxyadipyl-CoA. 5-Carboxy-2-pentenoyl-CoA + H2O <=> (3S)-3-Hydroxyadipyl-CoA (R06942, EC 4.2.1.17). Catalysed by enoyl-CoA hydratase: Arth_0423.
8) (3S)-3-Hydroxyadipyl-CoA <=> 3-Oxoadipyl-CoA. (3S)-3-Hydroxyadipyl-CoA + NAD+ <=> 3-Oxoadipyl-CoA + NADH + H+ (R06941, EC 1.1.1.157). Catalysed by 3-hydroxybutyryl-CoA dehydrogenase: Arth_0886, Arth_3266.
9) 3-Oxoadipyl-CoA <=> Succinyl-CoA. Succinyl-CoA + Acetyl-CoA <=> CoA + 3-Oxoadipyl-CoA (R00829, EC 2.3.1.16). Catalysed by acetyl-CoA acyltransferase: Arth_1655.

## Lysine degradation, bacteria, L-lysine => glutarate => succinate/acetyl-CoA (module M00957, partly present)
1) L-Lysine <=> 5-Aminopentanamide. L-Lysine + Oxygen <=> 5-Aminopentanamide + CO2 + H2O (R00449, EC 1.13.12.2). Catalysed by lysine 2-monooxygenase: Arth_1110.
2) 5-Aminopentanamide <=> 5-Aminopentanoate. Reaction R02273. No gene is listed for this step.
3) 5-Aminopentanoate <=> 5-Oxopentanoate. 5-Aminopentanoate + 2-Oxoglutarate <=> 5-Oxopentanoate + L-Glutamate (R02274, EC 2.6.1.48). Catalysed by 4-aminobutyrate aminotransferase / (S)-3-amino-2-methylpropionate transaminase / 5-aminovalerate transaminase: Arth_3094.
4) 5-Oxopentanoate <=> Glutarate. 5-Oxopentanoate + NAD+ + H2O <=> Glutarate + NADH + H+ (R02401, EC 1.2.1.20). Catalysed by succinate-semialdehyde dehydrogenase / glutarate-semialdehyde dehydrogenase: Arth_1207, Arth_1755, Arth_1786, Arth_1944.
5) Glutarate + 2-Oxoglutarate <=> (S)-2-Hydroxyglutarate + Succinate. Reaction R12216. No gene is listed for this step.
6) (S)-2-Hydroxyglutarate <=> 2-Oxoglutarate. (S)-2-Hydroxyglutarate + Quinone <=> 2-Oxoglutarate + Hydroquinone (R12217, EC 1.1.5.13). Catalysed by (S)-2-hydroxyglutarate dehydrogenase: Arth_2156.
7) From the product of step 4: Glutarate <=> Glutaryl-CoA. Reaction R13035. No gene is listed for this step.
8) Glutaryl-CoA <=> Crotonoyl-CoA. Glutaryl-CoA + Electron-transferring flavoprotein <=> Crotonoyl-CoA + Reduced electron-transferring flavoprotein + CO2 (R02488, EC 1.3.8.6). Catalysed by glutaryl-CoA dehydrogenase: Arth_0434, Arth_0610, Arth_1365, Arth_3055, Arth_3822.
9) Crotonoyl-CoA <=> (S)-3-Hydroxybutanoyl-CoA. Reaction R03026 (Arth_0423, Arth_1857), as in step 26 of module M00087.
10) (S)-3-Hydroxybutanoyl-CoA <=> Acetoacetyl-CoA. Reaction R01975. No gene is listed for this step.
11) Acetoacetyl-CoA <=> Acetyl-CoA. Reaction R00238 (Arth_0489, Arth_1160, Arth_2110, Arth_2144, Arth_2986, Arth_3268, Arth_4073, Arth_1655), as in step 28 of module M00087.

## Tryptophan biosynthesis, chorismate => tryptophan (module M00023, partly present)
1) Chorismate <=> Anthranilate. Chorismate + Ammonia <=> Anthranilate + Pyruvate + H2O (R00985, EC 4.1.3.27). Catalysed by anthranilate synthase component I: Arth_1684. Alternatively: Chorismate + L-Glutamine <=> Anthranilate + Pyruvate + L-Glutamate (R00986, EC 4.1.3.27). Catalysed by anthranilate synthase component I: Arth_1684.
2) Anthranilate <=> N-(5-Phospho-D-ribosyl)anthranilate. N-(5-Phospho-D-ribosyl)anthranilate + Diphosphate <=> Anthranilate + 5-Phospho-alpha-D-ribose 1-diphosphate (R01073, EC 2.4.2.18). Catalysed by anthranilate phosphoribosyltransferase: Arth_2208.
3) N-(5-Phospho-D-ribosyl)anthranilate <=> 1-(2-Carboxyphenylamino)-1-deoxy-D-ribulose 5-phosphate (R03509, EC 5.3.1.24). Catalysed by phosphoribosylanthranilate isomerase: Arth_3759; phosphoribosyl isomerase A: Arth_1473.
4) 1-(2-Carboxyphenylamino)-1-deoxy-D-ribulose 5-phosphate <=> Indoleglycerol phosphate. 1-(2-Carboxyphenylamino)-1-deoxy-D-ribulose 5-phosphate <=> Indoleglycerol phosphate + CO2 + H2O (R03508, EC 4.1.1.48). Catalysed by indole-3-glycerol phosphate synthase: Arth_1687.
5) Indoleglycerol phosphate <=> L-Tryptophan. L-Serine + Indoleglycerol phosphate <=> L-Tryptophan + D-Glyceraldehyde 3-phosphate + H2O (R02722, EC 4.2.1.20). Catalysed by tryptophan synthase alpha chain: Arth_1689; tryptophan synthase beta chain: Arth_1688.

## De novo pyrimidine biosynthesis, glutamine (+ PRPP) => UMP (module M00051, partly present)
1) L-Glutamine <=> Carbamoyl phosphate. 2 ATP + L-Glutamine + HCO3- + H2O <=> 2 ADP + Orthophosphate + L-Glutamate + Carbamoyl phosphate (R00575, EC 6.3.5.5). Catalysed by carbamoyl-phosphate synthase large subunit: Arth_2262; carbamoyl-phosphate synthase small subunit: Arth_2263.
2) Carbamoyl phosphate <=> N-Carbamoyl-L-aspartate. Carbamoyl phosphate + L-Aspartate <=> Orthophosphate + N-Carbamoyl-L-aspartate (R01397, EC 2.1.3.2). Catalysed by aspartate carbamoyltransferase catalytic subunit: Arth_2266.
3) N-Carbamoyl-L-aspartate <=> (S)-Dihydroorotate. (S)-Dihydroorotate + H2O <=> N-Carbamoyl-L-aspartate (R01993, EC 3.5.2.3). Catalysed by dihydroorotase: Arth_2265.
4) (S)-Dihydroorotate <=> Orotate. (S)-Dihydroorotate + Quinone <=> Orotate + Hydroquinone (R01868, EC 1.3.5.2). Catalysed by dihydroorotate dehydrogenase: Arth_2221.
5) Orotate + 5-Phospho-alpha-D-ribose 1-diphosphate <=> Orotidine 5'-phosphate. Orotidine 5'-phosphate + Diphosphate <=> Orotate + 5-Phospho-alpha-D-ribose 1-diphosphate (R01870, EC 2.4.2.10). Catalysed by orotate phosphoribosyltransferase: Arth_0512.
6) Orotidine 5'-phosphate <=> UMP. Orotidine 5'-phosphate <=> UMP + CO2 (R00965, EC 4.1.1.23). Catalysed by orotidine-5'-phosphate decarboxylase: Arth_2261.

## Leucine degradation, leucine => acetoacetate + acetyl-CoA (module M00036, partly present)
1) L-Leucine <=> 4-Methyl-2-oxopentanoate. L-Leucine + 2-Oxoglutarate <=> 4-Methyl-2-oxopentanoate + L-Glutamate (R01090, EC 2.6.1.42). Catalysed by branched-chain amino acid aminotransferase: Arth_2529.
2) 4-Methyl-2-oxopentanoate + Enzyme N6-(lipoyl)lysine => [Dihydrolipoyllysine-residue (2-methylpropanoyl)transferase] S-(3-methylbutanoyl)dihydrolipoyllysine. 4-Methyl-2-oxopentanoate + Thiamin diphosphate <=> 3-Methyl-1-hydroxybutyl-ThPP + CO2 (R07601, EC 1.2.4.4). Catalysed by 2-oxoisovalerate dehydrogenase E1 component subunit alpha: Arth_1381, Arth_2564, Arth_3193, Arth_4028; 2-oxoisovalerate dehydrogenase E1 component subunit beta: Arth_1382, Arth_2565, Arth_3192, Arth_4027. Then: 3-Methyl-1-hydroxybutyl-ThPP + Enzyme N6-(lipoyl)lysine <=> [Dihydrolipoyllysine-residue (2-methylpropanoyl)transferase] S-(3-methylbutanoyl)dihydrolipoyllysine + Thiamin diphosphate (R07602, EC 1.2.4.4). Catalysed by 2-oxoisovalerate dehydrogenase E1 component subunit alpha: Arth_1381, Arth_2564, Arth_3193, Arth_4028; 2-oxoisovalerate dehydrogenase E1 component subunit beta: Arth_1382, Arth_2565, Arth_3192, Arth_4027.
3) [Dihydrolipoyllysine-residue (2-methylpropanoyl)transferase] S-(3-methylbutanoyl)dihydrolipoyllysine <=> 3-Methylbutanoyl-CoA + Enzyme N6-(dihydrolipoyl)lysine. 3-Methylbutanoyl-CoA + Enzyme N6-(dihydrolipoyl)lysine <=> CoA + [Dihydrolipoyllysine-residue (2-methylpropanoyl)transferase] S-(3-methylbutanoyl)dihydrolipoyllysine (R04097, EC 2.3.1.168). Catalysed by 2-oxoisovalerate dehydrogenase E2 component (dihydrolipoyl transacylase): Arth_1383, Arth_3191, Arth_4026.
4) Enzyme N6-(dihydrolipoyl)lysine <=> Enzyme N6-(lipoyl)lysine. Reaction R07618 (Arth_0665, Arth_1263, Arth_1612, Arth_4200, Arth_4300, Arth_4469), as in step 6 of module M00009.
5) From the product of step 3: 3-Methylbutanoyl-CoA <=> 3-Methylcrotonyl-CoA. Reaction R04095. No gene is listed for this step.
6) 3-Methylcrotonyl-CoA <=> 3-Methylglutaconyl-CoA. ATP + 3-Methylcrotonyl-CoA + HCO3- <=> ADP + Orthophosphate + 3-Methylglutaconyl-CoA (R04138, EC 6.4.1.4). Catalysed by 3-methylcrotonyl-CoA carboxylase alpha subunit: Arth_1386; 3-methylcrotonyl-CoA carboxylase beta subunit: Arth_1385.
7) 3-Methylglutaconyl-CoA <=> (S)-3-Hydroxy-3-methylglutaryl-CoA. Reaction R02085. No gene is listed for this step.
8) (S)-3-Hydroxy-3-methylglutaryl-CoA <=> Acetoacetate. Reaction R01360. No gene is listed for this step.

## Thiamine biosynthesis, prokaryotes, AIR (+ DXP/glycine) => TMP/TPP (module M00895, partly present)
1) Sulfur-carrier protein <=> Adenylyl-[sulfur-carrier protein]. Reaction R07459. No gene is listed for this step.
2) Adenylyl-[sulfur-carrier protein] <=> Thiocarboxy-[sulfur-carrier protein]. Reaction R07461. No gene is listed for this step.
3) New starting compound: Glycine <=> Iminoglycine. Glycine + Oxygen <=> Iminoglycine + Hydrogen peroxide (R07463, EC 1.4.3.19). Catalysed by glycine oxidase: Arth_2781.
4) 1-Deoxy-D-xylulose 5-phosphate + Iminoglycine + Thiocarboxy-[sulfur-carrier protein] <=> 2-[(2R,5Z)-2-Carboxy-4-methylthiazol-5(2H)-ylidene]ethyl phosphate. 1-Deoxy-D-xylulose 5-phosphate + Iminoglycine + Thiocarboxy-[sulfur-carrier protein] <=> 2-[(2R,5Z)-2-Carboxy-4-methylthiazol-5(2H)-ylidene]ethyl phosphate + Sulfur-carrier protein + 2 H2O (R10247, EC 2.8.1.10). Catalysed by thiazole synthase: Arth_2779.
5) 2-[(2R,5Z)-2-Carboxy-4-methylthiazol-5(2H)-ylidene]ethyl phosphate <=> 2-(2-Carboxy-4-methylthiazol-5-yl)ethyl phosphate. Reaction R09977. No gene is listed for this step.
